One subsystem of AGORA 1.03 Subdoligranulum variabile DSM 15176, a genome-scale metabolic model of Subdoligranulum variabile DSM 15176: 19 reactions and 67 genes.

reaction | equation | compartment | EC | gene rule | PMID
Deoxyribokinase | ATP + 2-deoxy-D-ribose → 2-deoxy-D-ribose 5-phosphate(2-) + ADP + H+ | cytosol | 2.7.1.15 | 411471.5.peg.1121 or 411471.5.peg.5844 | -
2-Deoxy-D-ribose-5-phosphate acetaldehyde-lyase | 2-deoxy-D-ribose 5-phosphate(2-) ⇌ acetaldehyde + Glyceraldehyde 3-phosphate | cytosol | - | 411471.5.peg.1738 or 411471.5.peg.4795 | -
2-dehydro-3-deoxy-D-gluconate-6-phosphate | 2-Dehydro-3-deoxy-D-gluconate 6-phosphate ⇌ Glyceraldehyde 3-phosphate + pyruvate | cytosol | - | 411471.5.peg.2634 or 411471.5.peg.3373 | -
Transaldolase | Glyceraldehyde 3-phosphate + Sedoheptulose 7-phosphate ⇌ D-Erythrose 4-phosphate + D-Fructose 6-phosphate | cytosol | 2.2.1.2 | 411471.5.peg.2149 or 411471.5.peg.5093 or 411471.5.peg.5292 or 411471.5.peg.5871 | -
Sedoheptulose 1,7-bisphosphate D-glyceraldehyde-3-phosphate-lyase | Sedoheptulose 1,7-bisphosphate ⇌ Dihydroxyacetone phosphate + D-Erythrose 4-phosphate | cytosol | 4.1.2, 4.1.2.13 | 411471.5.peg.1122 or 411471.5.peg.1901 or 411471.5.peg.2693 or 411471.5.peg.3431 or 411471.5.peg.4958 or 411471.5.peg.5845 | -
Transketolase | D-Erythrose 4-phosphate + D-xylulose 5-phosphate(2-) ⇌ D-Fructose 6-phosphate + Glyceraldehyde 3-phosphate | cytosol | 2.2.1.1 | 411471.5.peg.1111 or (411471.5.peg.1192 and 411471.5.peg.1193) or (411471.5.peg.2147 and 411471.5.peg.2148) or (411471.5.peg.2190 and 411471.5.peg.2191) or (411471.5.peg.2922 and 411471.5.peg.2923) or (411471.5.peg.5048 and 411471.5.peg.5049) or (411471.5.peg.5130 and 411471.5.peg.5131) or (411471.5.peg.5246 and 411471.5.peg.5247) or (411471.5.peg.5293 and 411471.5.peg.5294) or (411471.5.peg.5869 and 411471.5.peg.5870) | -
Transketolase | alpha-D-Ribose 5-phosphate + D-xylulose 5-phosphate(2-) ⇌ Glyceraldehyde 3-phosphate + Sedoheptulose 7-phosphate | cytosol | 2.2.1.1 | 411471.5.peg.1111 or (411471.5.peg.1192 and 411471.5.peg.1193) or (411471.5.peg.2147 and 411471.5.peg.2148) or (411471.5.peg.2190 and 411471.5.peg.2191) or (411471.5.peg.2922 and 411471.5.peg.2923) or (411471.5.peg.5048 and 411471.5.peg.5049) or (411471.5.peg.5130 and 411471.5.peg.5131) or (411471.5.peg.5246 and 411471.5.peg.5247) or (411471.5.peg.5293 and 411471.5.peg.5294) or (411471.5.peg.5869 and 411471.5.peg.5870) | -
ATPSedoheptulose 7-phosphate 1-phosphotransferase | ATP + Sedoheptulose 7-phosphate → ADP + H+ + Sedoheptulose 1,7-bisphosphate | cytosol | 2.7.1, 2.7.1.11 | (411471.5.peg.1722 and 411471.5.peg.1723) or 411471.5.peg.1904 or 411471.5.peg.3768 or 411471.5.peg.3959 or 411471.5.peg.467 or (411471.5.peg.4779 and 411471.5.peg.4780) or 411471.5.peg.4961 or 411471.5.peg.663 | -
2-Deoxy-D-Ribose 1-Phosphate 1, 5-Phosphomutase Ec:5.4.2.7 | 2-Deoxy-D-ribose 1-phosphate ⇌ 2-deoxy-D-ribose 5-phosphate(2-) | cytosol | - | 411471.5.peg.4155 or 411471.5.peg.982 | -
gluconokinase | ATP + D-gluconate → 6-Phospho-D-gluconate + ADP + H+ | cytosol | 2.7.1.12 | 411471.5.peg.1833 | -
Phosphopentomutase | alpha-D-Ribose 1-phosphate ⇌ alpha-D-Ribose 5-phosphate | cytosol | 5.4.2, 5.4.2.2, 5.4.2.7 | 411471.5.peg.4155 or 411471.5.peg.982 | -
Phosphoribosylpyrophosphate Synthetase | ATP + alpha-D-Ribose 5-phosphate ⇌ AMP + H+ + 5-Phospho-alpha-D-ribose 1-diphosphate | cytosol | 2.7.6.1 | 411471.5.peg.1472 or 411471.5.peg.4525 | -
Ribose-5-Phosphate Isomerase | alpha-D-Ribose 5-phosphate ⇌ D-ribulose 5-phosphate(2-) | cytosol | 5.3.1.6 | 411471.5.peg.1191 or 411471.5.peg.2605 or 411471.5.peg.3344 or 411471.5.peg.5868 | -
Ribulose 5-Phosphate 3-Epimerase | D-ribulose 5-phosphate(2-) ⇌ D-xylulose 5-phosphate(2-) | cytosol | 5.1.3.1 | 411471.5.peg.1190 or 411471.5.peg.2675 or 411471.5.peg.3413 or 411471.5.peg.5295 or 411471.5.peg.5867 | -
D-Xylulose 5-phosphate D-glyceraldehyde-3-phosphate-lyase | phosphate + D-xylulose 5-phosphate(2-) → Acetyl phosphate + Glyceraldehyde 3-phosphate + H2O | cytosol | - | 411471.5.peg.2193 or 411471.5.peg.5133 | -
Ribokinase | ATP + D-ribose → ADP + H+ + alpha-D-Ribose 5-phosphate | cytosol | 2.7.1.15 | 411471.5.peg.1121 or 411471.5.peg.5844 | -
D-Ribulokinase | ATP + D-ribulose → ADP + H+ + D-ribulose 5-phosphate(2-) | cytosol | - | 411471.5.peg.2152 or 411471.5.peg.5096 | -
L-ribulokinase (L-ribulose) | ATP + L-Ribulose → ADP + H+ + L-Ribulose 5-phosphate | cytosol | 2.7.1.16 | 411471.5.peg.2152 or 411471.5.peg.5096 | -
Xylulokinase | ATP + D-xylulose → ADP + H+ + D-xylulose 5-phosphate(2-) | cytosol | 2.7.1.17 | 411471.5.peg.1116 or 411471.5.peg.1326 or 411471.5.peg.5289 or 411471.5.peg.5837 | -

Subsystem: Pentose phosphate pathway